AGORA2 Escherichia coli KTE85: Aminosugar metabolism
Organism: Escherichia coli KTE85
20 reactions and 36 genes.

reaction | equation | compartment | EC | gene rule | PMID
AHEXASE3: Hexosaminidase | N,N-diacetylchitobiose + H2O ⇌ 2 N-acetyl-D-glucosamine | cytosol | 3.2.1.52 | WP_000529300.1 | -
G4E: UDPglucosamine 4-epimerase | UDP-glucosamine ⇌ UDP-galactosamine | cytosol | - | WP_001265443.1 or WGO_RS20315 | -
HEX10: Hexokinase (D-Glucosamine:ATP) | ATP + D-Glucosamine → ADP + D-Glucosamine 6-phosphate + H+ | cytosol | 2.7.1.1, 2.7.1.8 | WGO_RS12465 or WP_001207098.1 | -
G6PDA: Glucosamine-6-Phosphate Deaminase | D-Glucosamine 6-phosphate + H2O → D-Fructose 6-phosphate + Ammonium | cytosol | 3.5.99.6 | WP_000766877.1 or WGO_RS20680 or WP_001539811.1 or WP_001538456.1 | -
GF6PTA: Glutamine-Fructose-6-Phosphate Transaminase | D-Fructose 6-phosphate + L-glutamine → D-Glucosamine 6-phosphate + L-glutamate | cytosol | 2.6.1.16 | 1169364.3.4012.peg | -
ACGAMPM: Phosphoacetylglucosamine Mutase | N-acetyl-D-glucosamine 6-phosphate(2-) ⇌ N-Acetyl-D-glucosamine 1-phosphate | cytosol | 5.4.2.3 | WP_001539925.1 or WGO_RS24700 or WP_000816460.1 | -
UAGDP: UDP-N-Acetylglucosamine Diphosphorylase | N-Acetyl-D-glucosamine 1-phosphate + H+ + UTP → Diphosphate + UDP-N-acetyl-alpha-D-glucosamine(2-) | cytosol | 2.7.7.23 | 1169364.3.4013_5_4.peg | -
UAG2E: UDP-N-acetylglucosamine 2-epimerase | UDP-N-acetyl-alpha-D-glucosamine(2-) ⇌ UDP-N-acetyl-D-mannosamine | cytosol | 5.1.3.14 | WP_000866670.1 or WGO_RS03390 | -
UACMAMO: UDP-N-acetyl-D-mannosamine oxidoreductase | H2O + 2 NAD+ + UDP-N-acetyl-D-mannosamine → 3 H+ + 2 NADH + UDP-N-acetyl-D-mannosaminouronate | cytosol | 1.1.1.336 | WP_000006615.1 or WGO_RS03385 | -
UAG2EMA: UDP-N-acetyl-D-glucosamine 2-epimerase (Hydrolysis) | H2O + UDP-N-acetyl-alpha-D-glucosamine(2-) ⇌ N-acetyl-D-mannosamine + H+ + UDP | cytosol | 3.2.1.183, 5.1.3.14, 5.1.3.7 | WP_000866670.1 or WGO_RS03390 | -
ACNAMS: N-acetylneuraminate synthase | N-acetyl-D-mannosamine + H2O + Phosphoenolpyruvate → N-acetylneuraminate + phosphate | cytosol | 2.5.1.56, 4.1.3.19 | WP_001001003.1 | -
ACNML: N-Acetylneuraminate lyase | N-acetylneuraminate → N-acetyl-D-mannosamine + Pyruvate | cytosol | 4.1.3.3 | (WP_000224714.1 or WGO_RS06300 or WGO_RS16950 or WP_001149834.1) or (WGO_RS06300 or WP_000224714.1 or WGO_RS16950 or WP_001149834.1) | -
AMANK: N-Acetyl-D-Mannosamine Kinase | N-acetyl-D-mannosamine + ATP → N-acetyl-D-mannosamine 6-phosphate(2-) + ADP + H+ | cytosol | 2.7.1.60 | WP_000209057.1 or WP_000629094.1 or WGO_RS06315 or WGO_RS16955 | -
ACNAM9PL: N-Acetylneuraminate 9-Phosphate Pyruvate-Lyase (Pyruvate-Phosphorylating) | N-acetyl-D-mannosamine 6-phosphate(2-) + H2O + Phosphoenolpyruvate → N-Acetylneuraminate 9-phosphate + phosphate | cytosol | 2.5.1.57 | WP_001001003.1 | -
AMANAPEr: N-acetylmannosamine 6-phosphate epimerase | N-acetyl-D-mannosamine 6-phosphate(2-) ⇌ N-acetyl-D-glucosamine 6-phosphate(2-) | cytosol | 5.1.3.9 | WGO_RS06310 | -
AGDC: N-Acetylglucosamine-6-Phosphate Deacetylase | N-acetyl-D-glucosamine 6-phosphate(2-) + H2O → Acetate + D-Glucosamine 6-phosphate | cytosol | 3.5.1.25 | WP_001298321.1 or WP_000271154.1 or WGO_RS20685 | -
AMAPH: N-Acetyl-D-mannosamine 6-phosphate hydrolase | N-acetyl-D-mannosamine + phosphate ⇌ N-acetyl-D-mannosamine 6-phosphate(2-) + H2O | cytosol | - | WP_001538879.1 | -
UAG4E: UDP-N-Acetylglucosamine 4-Epimerase | UDP-N-acetyl-alpha-D-glucosamine(2-) ⇌ UDP-N-acetyl-D-galactosamine(2-) | cytosol | 5.1.3.7 | WGO_RS20315 or (WGO_RS20315 or WP_001265443.1) | -
UAGAAT: UDP-N-acetylglucosamine acyltransferase | (R)-3-Hydroxytetradecanoyl-[acyl-carrier protein] + UDP-N-acetyl-alpha-D-glucosamine(2-) ⇌ acyl carrier protein + UDP-3-O-(3-hydroxytetradecanoyl)-N-acetylglucosamine | cytosol | 2.3.1.129 | WP_000565966.1 or WGO_RS17100 | -
UAGCVT_r: UDP-N-acetylglucosamine 1-carboxyvinyltransferase (EC 2.5.1.7) | Phosphoenolpyruvate + UDP-N-acetyl-alpha-D-glucosamine(2-) ⇌ phosphate + UDP-N-acetyl-3-O-(1-carboxyvinyl)-D-glucosamine | cytosol | 2.5.1.7 | WGO_RS06445 or WP_000357259.1 | -

Genes: WP_001539925.1, WGO_RS24700, WP_000816460.1, WP_001001003.1, WP_000224714.1, WGO_RS06300, WGO_RS16950, WP_001149834.1, WP_001298321.1, WP_000271154.1, WGO_RS20685, WP_000529300.1, WGO_RS06310, WP_000209057.1, WP_000629094.1, WGO_RS06315, WGO_RS16955, WP_001538879.1, WP_001265443.1, WGO_RS20315, WP_000766877.1, WGO_RS20680, WP_001539811.1, WP_001538456.1, 1169364.3.4012.peg, WGO_RS12465, WP_001207098.1, WP_000006615.1, WGO_RS03385, WP_000866670.1, WGO_RS03390, WP_000565966.1, WGO_RS17100, WGO_RS06445, WP_000357259.1, 1169364.3.4013_5_4.peg